1263762.3 (emmamglass/Bacterial_Pathogens_GENRE_Database): Arginine and proline metabolism
Organism: Mycoplasmoides pneumoniae 85084
8 reactions and 7 genes.
The model file names no subsystems; reactions are grouped by the subsystem or pathway that their identifiers have in BiGG, VMH, KEGG or MetaCyc, so a group may be only a fragment of its pathway.
The model names genes by KEGG entries, such as mpn:MPN022. These are probably homologs, not this organism's own genes.

1. rxn05776 (rxn05776_c), EC 3.4.11.5
   L-Proline => H2O  (cytosol)
   Genes: mpn:MPN022

2. Carbamoyl-phosphate:L-ornithine carbamoyltransferase (rxn28051_c), EC 2.1.3.3
   Ornithine + Carbamoylphosphate => Citrulline + Phosphate + H+  (cytosol)
   Genes: mpb:C985_01020

3. 1-pyrroline-5-carboxylate reductase (rxn38909_c), EC 1.5.1.2
   NADP + L-Proline <=> 1-Pyrroline-5-carboxylate + NADPH + 2 H+  (cytosol)
   Genes: tphg:FUT81_06700

4. 1-pyrroline-5-carboxylate reductase (rxn38910_c), EC 1.5.1.2
   NAD + L-Proline <=> NADH + 2 H+ + 1-Pyrroline-5-carboxylate  (cytosol)
   Genes: tphg:FUT81_06700

5. HPROa (rxn30397_c), EC 1.5.1.2
   trans-4-Hydroxy-L-proline + NAD <=> 3-Hydroxy-L-1-pyrroline-5-carboxylate + NADH + 2 H+  (cytosol)
   Genes: tphg:FUT81_06700

6. L-hydroxyproline dehydrogenase (NADP) (rxn30398_c), EC 1.5.1.2
   NADP + trans-4-Hydroxy-L-proline <=> NADPH + 2 H+ + 3-Hydroxy-L-1-pyrroline-5-carboxylate  (cytosol)
   Genes: tphg:FUT81_06700

7. ARGININE-DEIMINASE-RXN (rxn33448_c), EC 3.5.3.6
   L-Arginine + H2O => NH3 + Citrulline  (cytosol)
   Genes: mfm:MfeM64YM_0523 or mpm:MPNA3040 or mpn:MPN560

8. 4-Guanidinobutanamide amidohydrolase (rxn38142_c), EC 3.5.1.4
   4-Guanidinobutanamide + H2O => 4-Guanidinobutanoate + NH3  (cytosol)
   Genes: lagg:B0E33_10030

Genes: mpn:MPN022, mpb:C985_01020, tphg:FUT81_06700, mfm:MfeM64YM_0523, mpm:MPNA3040, mpn:MPN560, lagg:B0E33_10030